One subsystem of SRR9220342.asm1 (Gibbons-Lab/2021_microbiome_course_data), a genome-scale metabolic model of an organism or community that the file does not name: 3 reactions and 1 gene.
The model file names no subsystems; reactions are grouped by the subsystem or pathway that their identifiers have in BiGG, VMH, KEGG or MetaCyc, so a group may be only a fragment of its pathway.

- 2-Aminoethylphosphonate + Pyruvate <=> L-Alanine + Phosphonoacetaldehyde + H+ in the cytosol. 2 aminoethylphosphonate pyruvate transaminase, no gene assigned.
- NADH + O2 + Phosphonoacetaldehyde <=> H2O + NAD+ + Phosphonoacetate in the cytosol. Phosphonoaldehyde dehydrogenase   NADH, no gene assigned.
- H2O + Phosphonoacetate => Acetate + Phosphate in the cytosol. Phosphonoacetate hydrolase, encoded by k141_196_14.

Subsystem: Phosphonate and phosphinate metabolism